KBase model GCF_001865855.1: Folate biosynthesis
Organism: Nocardia seriolae
13 reactions and 9 genes.
The model file names no subsystems; reactions are grouped by the subsystem or pathway that their identifiers have in BiGG, VMH, KEGG or MetaCyc, so a group may be only a fragment of its pathway.

1. chorismate:L-glutamine aminotransferase (rxn01257_c0), EC 2.6.1.85
   L-Glutamine + Chorismate ⇌ L-Glutamate + ADC  (cytosol)
   Genes: (NS506_RS03205 and NS506_RS14490) or NS506_RS03205 or NS506_RS14490
   KEGG R01716

2. 7,8-dihydropteroate:L-glutamate ligase (ADP-forming) (rxn01603_c0), EC 6.3.2.12, 6.3.2.17
   ATP + L-Glutamate + Dihydropteroate → ADP + Phosphate + H+ + Dihydrofolate  (cytosol)
   Genes: NS506_RS33385
   KEGG R02237

3. Tetrahydrofolate:L-glutamate gamma-ligase (ADP-forming) (rxn00689_c0), EC 6.3.2.17
   ATP + L-Glutamate + Tetrahydrofolate → ADP + Phosphate + H+ + THF-L-glutamate  (cytosol)
   Genes: NS506_RS33385
   KEGG R00942

4. 4-amino-4-deoxychorismate pyruvate-lyase (rxn03841_c0), EC 4.1.3.38
   ADC → Pyruvate + H+ + ABEE  (cytosol)
   Genes: NS506_RS06765
   KEGG R05553

5. 2-amino-4-hydroxy-6-hydroxymethyl-7,8-dihydropteridine-diphosphate:4-aminobenzoate 2-amino-4-hydroxydihydropteridine-6-methenyltransferase (rxn02201_c0), EC 2.5.1.15
   ABEE + 2-Amino-4-hydroxy-6-hydroxymethyl-7-8-dihydropteridinediphosphate → PPi + H+ + Dihydropteroate  (cytosol)
   Genes: NS506_RS01625
   KEGG R03067

6. 2-amino-4-hydroxy-6-hydroxymethyl-7,8-dihydropteridine:4-aminobenzoate 2-amino-4-hydroxydihydropteridine-6-methenyltransferase (rxn02200_c0), EC 2.5.1.15
   ABEE + 6-hydroxymethyl dihydropterin ⇌ H2O + Dihydropteroate  (cytosol)
   Genes: NS506_RS01625
   KEGG R03066

7. GTP 8,9-hydrolase (rxn00302_c0), EC 3.5.4.16
   H2O + GTP → Formamidopyrimidine nucleoside triphosphate  (cytosol)
   Genes: NS506_RS01630
   KEGG R00428

8. formamidopyrimidine nucleoside triphosphate amidohydrolase (rxn03419_c0), EC 3.5.4.16
   H2O + Formamidopyrimidine nucleoside triphosphate ⇌ Formate + H+ + 2,5-Diaminopyrimidine nucleoside triphosphate  (cytosol)
   Genes: NS506_RS01630
   KEGG R05046

9. 2,5-Diaminopyrimidine nucleoside triphosphate mutase (rxn03421_c0), EC 3.5.4.16
   2,5-Diaminopyrimidine nucleoside triphosphate ⇌ 2,5-Diamino-6-(5'-triphosphoryl-3',4'-trihydroxy-2'-oxopentyl)- amino-4-oxopyrimidine  (cytosol)
   Genes: NS506_RS01630
   KEGG R05048

10. 2-Amino-4-hydroxy-6-(erythro-1,2,3-trihydroxypropyl) dihydropteridine triphosphate hydrolase (rxn03174_c0), EC 3.5.4.16
   2,5-Diamino-6-(5'-triphosphoryl-3',4'-trihydroxy-2'-oxopentyl)- amino-4-oxopyrimidine → H2O + 7,8-Dihydroneopterin 3'-triphosphate  (cytosol)
   Genes: NS506_RS01630
   KEGG R04639

11. 2-Amino-4-hydroxy-6-(erythro-1,2,3-trihydroxypropyl) dihydropteridine triphosphate phosphohydrolase (alkaline optimum) (rxn03167_c0), EC 3.1.3.1
   3 H2O + 7,8-Dihydroneopterin 3'-triphosphate → 3 Phosphate + 3 H+ + Dihydroneopterin  (cytosol)
   Genes: NS506_RS22305
   KEGG R04620

12. 2-amino-4-hydroxy-6-(D-erythro-1,2,3-trihydroxypropyl)-7,8-dihydropteridine glycolaldehyde-lyase (rxn02504_c0), EC 4.1.2.25
   Dihydroneopterin ⇌ Glycolaldehyde + 6-hydroxymethyl dihydropterin  (cytosol)
   Genes: NS506_RS01620
   KEGG R03504

13. ATP:2-amino-4-hydroxy-6-hydroxymethyl-7,8-dihydropteridine 6'-pyrophosphotransferase (rxn02503_c0), EC 2.7.6.3
   ATP + 6-hydroxymethyl dihydropterin ⇌ AMP + H+ + 2-Amino-4-hydroxy-6-hydroxymethyl-7-8-dihydropteridinediphosphate  (cytosol)
   Genes: NS506_RS01615
   KEGG R03503